A KEGG organism pathway
Organism: Alteromonas sp. I4 (Prokaryotes > Bacteria > other Gammaproteobacteria > Alteromonas)
The steps and any description are KEGG's general ones. This genome's genes are matched to them by orthology.
Only part of this genome's gene assignments is listed here.

Genes
  gspC (AltI4_42780): general secretion pathway protein C [K02452]
  gspD (AltI4_42790): general secretion pathway protein D [K02453]
  gspE (AltI4_42800): general secretion pathway protein E [K02454; EC 7.4.2.8]
  gspF (AltI4_42810): general secretion pathway protein F [K02455]
  gspG (AltI4_42820): general secretion pathway protein G [K02456]
  gspI (AltI4_42840): general secretion pathway protein I [K02458]
  gspJ (AltI4_42850): general secretion pathway protein J [K02459]
  gspK (AltI4_42860): general secretion pathway protein K [K02460]
  gspL (AltI4_42870): general secretion pathway protein L [K02461]
  gspM (AltI4_42880): general secretion pathway protein M [K02462]
  secA (AltI4_11050): preprotein translocase subunit SecA [K03070; EC 7.4.2.8]
  secB (AltI4_03830): preprotein translocase subunit SecB [K03071]
  secE (AltI4_36790): preprotein translocase subunit SecE [K03073]
  secF (AltI4_31180): preprotein translocase subunit SecF [K03074]
  secG (AltI4_19760): preprotein translocase subunit SecG [K03075]
  secY (AltI4_07090): preprotein translocase subunit SecY [K03076]
  ffh (AltI4_28240): signal recognition particle subunit SRP54 [K03106; EC 3.6.5.4]
  ftsY (AltI4_36400): fused signal recognition particle receptor [K03110]
  tatA (AltI4_04030): sec-independent protein translocase protein TatA [K03116]
  tatC (AltI4_04050): sec-independent protein translocase protein TatC [K03118]
  yajC (AltI4_31200): preprotein translocase subunit YajC [K03210]
  yidC (AltI4_44550): YidC/Oxa1 family membrane protein insertase [K03217]
  secD2 (AltI4_18130): SecD/SecF fusion protein [K12257]
  tolC (AltI4_06840): outer membrane protein [K12340]

Name of this pathway: Bacterial secretion system - Alteromonas sp. I4
KEGG pathway alto03070
Class: Environmental Information Processing > Membrane transport

Gram-negative bacteria secrete a wide range of proteins whose functions include biogenesis of organelles, such as pilli and flagella, nutrient acquisition, virulence, and efflux of drugs and other toxins. Six distinct secretion systems have been shown to mediate protein export through the inner and outer membranes of Gram-negative bacteria. These pathways are highly conserved throughout the Gram-negative bacterial species. In Gram-positive bacteria, secreted proteins are commonly translocated across the single membrane by the Sec pathway or the two-arginine (Tat) pathway.
